Transport, extracellular in an organism or community that the file does not name
Subsystem of bin18.mdl (vicru93/Community-scale-metabolic-modelling-in-AD), a genome-scale metabolic model of an organism or community that the file does not name. It holds 9 reactions and 13 genes.
The model file names no subsystems; reactions are grouped by the subsystem or pathway that their identifiers have in BiGG, VMH, KEGG or MetaCyc, so a group may be only a fragment of its pathway.

reaction | equation | compartment | EC | gene rule | PMID
rxn05221_c0: Na+/Proline-L symporter | L-Proline [extracellular space] + Na+ [extracellular space] <=> L-Proline [cytosol] + Na+ [cytosol] | several | - | bin18_SPAdes_re-assembly_contigs.fa_assembly.RAST.CDS.1615 | -
rxn05595_c0: potassium irreversible transport via proton symporter | H+ [extracellular space] + K+ [extracellular space] <=> H+ [cytosol] + K+ [cytosol] | several | 2.A.37.-.- | (bin18_SPAdes_re-assembly_contigs.fa_assembly.RAST.CDS.449_mRNA and bin18_SPAdes_re-assembly_contigs.fa_assembly.RAST.CDS.1097_mRNA and bin18_SPAdes_re-assembly_contigs.fa_assembly.RAST.CDS.449 and bin18_SPAdes_re-assembly_contigs.fa_assembly.RAST.CDS.1097) or (bin18_SPAdes_re-assembly_contigs.fa_assembly.RAST.CDS.1096 and bin18_SPAdes_re-assembly_contigs.fa_assembly.RAST.CDS.1096_mRNA) | -
rxn05217_c0: Aspartate-H+ symport | L-Aspartate [extracellular space] + H+ [extracellular space] <=> L-Aspartate [cytosol] + H+ [cytosol] | several | - | bin18_SPAdes_re-assembly_contigs.fa_assembly.RAST.CDS.1993 and bin18_SPAdes_re-assembly_contigs.fa_assembly.RAST.CDS.338 | -
rxn08661_c0: glycine transport in via sodium symport (periplasm) | Glycine [extracellular space] + Na+ [extracellular space] <=> Glycine [cytosol] + Na+ [cytosol] | several | - | bin18_SPAdes_re-assembly_contigs.fa_assembly.RAST.CDS.463 and bin18_SPAdes_re-assembly_contigs.fa_assembly.RAST.CDS.1428 and bin18_SPAdes_re-assembly_contigs.fa_assembly.RAST.CDS.1428_mRNA and bin18_SPAdes_re-assembly_contigs.fa_assembly.RAST.CDS.463_mRNA | -
rxn05466_c0: Ammonia transport via diffusion | NH3 [extracellular space] <=> NH3 [cytosol] | several | - | - | -
rxn05468_c0: O2 transport via diffusion | O2 [extracellular space] => O2 [cytosol] | several | - | - | -
rxn08032_c0: acetaldehyde transport via diffusion (extracellular to periplasm) | Acetaldehyde [cytosol] <=> Acetaldehyde [extracellular space] | several | - | - | -
rxn05514_c0: calcium transport in/out via proton antiporter | Ca2+ [extracellular space] + H+ [cytosol] => Ca2+ [cytosol] + H+ [extracellular space] | several | 2.A.19.-.- | - | -
rxn09657_c0: Thiamine transporter | H+ [extracellular space] + Thiamin [extracellular space] => H+ [cytosol] + Thiamin [cytosol] | several | - | - | -

Genes: bin18_SPAdes_re-assembly_contigs.fa_assembly.RAST.CDS.1615, bin18_SPAdes_re-assembly_contigs.fa_assembly.RAST.CDS.449_mRNA, bin18_SPAdes_re-assembly_contigs.fa_assembly.RAST.CDS.1097_mRNA, bin18_SPAdes_re-assembly_contigs.fa_assembly.RAST.CDS.449, bin18_SPAdes_re-assembly_contigs.fa_assembly.RAST.CDS.1097, bin18_SPAdes_re-assembly_contigs.fa_assembly.RAST.CDS.1096, bin18_SPAdes_re-assembly_contigs.fa_assembly.RAST.CDS.1096_mRNA, bin18_SPAdes_re-assembly_contigs.fa_assembly.RAST.CDS.1993, bin18_SPAdes_re-assembly_contigs.fa_assembly.RAST.CDS.338, bin18_SPAdes_re-assembly_contigs.fa_assembly.RAST.CDS.463, bin18_SPAdes_re-assembly_contigs.fa_assembly.RAST.CDS.1428, bin18_SPAdes_re-assembly_contigs.fa_assembly.RAST.CDS.1428_mRNA, bin18_SPAdes_re-assembly_contigs.fa_assembly.RAST.CDS.463_mRNA